Vitamin B6 metabolism in Salmonella enterica subsp enterica serovar Enteritidis str SE10
Subsystem of AGORA2 Salmonella enterica subsp enterica serovar Enteritidis str SE10, a genome-scale metabolic model of Salmonella enterica subsp enterica serovar Enteritidis str SE10, version 2.01. It holds 15 reactions and 21 genes.

- D-Erythrose 4-phosphate + H2O + NAD+ ⇌ 4-Phospho-D-erythronate + 2 H+ + NADH in the cytosol. Erythrose 4-phosphate dehydrogenase (EC 1.2.1.72), encoded by SEE10_RS33350 or (WP_000218333.1 or SEE10_RS45590). MetaNetX MNXR1822.
- 4-Phospho-D-erythronate + NAD+ ⇌ H+ + NADH + 2-Oxo-3-hydroxy-4-phosphobutanoate in the cytosol. Erythronate 4-phosphate (4per) dehydrogenase (EC 1.1.1.290), encoded by 696865.3.2116_3.peg. MetaNetX MNXR4160.
- L-glutamate + 2-Oxo-3-hydroxy-4-phosphobutanoate ⇌ 2-Oxoglutarate + O-Phospho-4-hydroxy-L-threonine in the cytosol. O-Phospho-4-hydroxy-L-threonine:2-oxoglutarate aminotransferase (EC 2.6.1.52), encoded by 696865.3.1023.peg. MetaNetX MNXR32039.
- H2O + O-Phospho-4-hydroxy-L-threonine → 4-Hydroxy-L-threonine + phosphate in the cytosol. 4-Hydroxy-L-threonine synthase (EC 4.2.3.1), encoded by SEE10_RS41310 or WP_000781109.1. MetaNetX MNXR239.
- NAD+ + O-Phospho-4-hydroxy-L-threonine ⇌ 2-Amino-3-oxo-4-phosphonooxybutyrate + H+ + NADH in the cytosol. NAD-dependent threonine 4-phosphate dehydrogenase (EC 1.1.1.262), encoded by 696865.3.1074_6.peg. MetaNetX MNXR85368.
- 2-Amino-3-oxo-4-phosphonooxybutyrate + H+ → 3-Amino-2-oxopropyl phosphate + CO2 in the cytosol. 4-hydroxythreonine-4-phosphate dehydrogenase (EC 1.1.1.262), encoded by SEE10_RS46245 or SEE10_RS29850. MetaNetX MNXR85587.
- 3-Amino-2-oxopropyl phosphate + 1-deoxy-D-xylulose 5-phosphate → 2 H2O + H+ + Pyridoxine 5-phosphate + phosphate in the cytosol. pyridoxine 5-phosphate synthase (EC 2.6.99.2), encoded by 696865.3.3223.peg. MetaNetX MNXR8716.
- O2 + Pyridoxine 5-phosphate → Hydrogen peroxide + Pyridoxal 5-phosphate in the cytosol. Pyridoxine 5-Phosphate Oxidase (EC 1.4.3.5), encoded by 696865.3.3368.peg. MetaNetX MNXR4138.
- H2O + Pyridoxal 5-phosphate → phosphate + Pyridoxal in the cytosol. Pyridoxal 5-Phosphate Phosphatase (EC 3.1.3.74), encoded by 696865.3.1959_16.peg or 696865.3.2447_16.peg. Rhea 20536; KEGG R00173; MetaNetX MNXR103368.
- ATP + Pyridoxal → ADP + H+ + Pyridoxal 5-phosphate in the cytosol. Pyridoxal Kinase (EC 2.7.1.35), encoded by 696865.3.2683_11.peg or 696865.3.3366_11.peg. Rhea 10227; KEGG R00174; MetaNetX MNXR103361.
- NAD+ + Pyridoxine 5-phosphate → H+ + NADH + Pyridoxal 5-phosphate in the cytosol. pyridoxine 5-phosphate oxidase (anaerboic (EC 1.4.3.5), no gene assigned.
- NAD+ + O-Phospho-4-hydroxy-L-threonine ⇌ 3-Amino-2-oxopropyl phosphate + CO2 + NADH in the cytosol. 4-(phosphonooxy)threonine:NAD oxidoreductase, encoded by SEE10_RS46245 or SEE10_RS29850.
- ATP + Pyridoxamine → ADP + H+ + Pyridoxamine 5-phosphate in the cytosol. Pyridoxamine Kinase (EC 2.7.1.35), encoded by (SEE10_RS40400 or SEE10_RS37255) or (SEE10_RS35065 or WP_001840308.1). Rhea 25107; KEGG R02493; MetaNetX MNXR103357.
- H2O + O2 + Pyridoxamine 5-phosphate → Hydrogen peroxide + Ammonium + Pyridoxal 5-phosphate in the cytosol. Pyridoxamine 5-Phosphate Oxidase (EC 1.4.3.5), encoded by SEE10_RS40410. MetaNetX MNXR84084.
- ATP + Pyridoxine → ADP + H+ + Pyridoxine 5-phosphate in the cytosol. Pyridoxine Kinase (EC 2.7.1.35), encoded by (SEE10_RS37255 or SEE10_RS40400) or (WP_001840308.1 or SEE10_RS35065). Rhea 25111; KEGG R01909; MetaNetX MNXR103362.